Phenylalanine metabolism in Enterococcus faecium VAN 219
Subsystem of AGORA2 Enterococcus faecium VAN 219, a genome-scale metabolic model of Enterococcus faecium VAN 219, version 2.01. It holds 11 reactions and 13 genes.

1. 3-deoxy-D-arabino-heptulosonate 7-phosphate synthetase (DDPA), EC 4.1.2.15
   D-Erythrose 4-phosphate + Water + Phosphoenolpyruvate -> 2-Dehydro-3-deoxy-D-arabino-heptonate 7-phosphate + hydrogenphosphate  (cytosol)
   Genes: SKQ_RS11200 and unknown genes
   MetaNetX MNXR1486

2. 3-dehydroquinate synthase (DHQS), EC 4.2.3.4
   2-Dehydro-3-deoxy-D-arabino-heptonate 7-phosphate -> 3-Dehydroquinate + hydrogenphosphate  (cytosol)
   Genes: SKQ_RS11205
   MetaNetX MNXR1594

3. 3-dehydroquinate dehydratase, irreversible (DHQTi), EC 4.2.1.10
   3-Dehydroquinate -> 3-Dehydroshikimate + Water  (cytosol)
   Genes: SKQ_RS10535
   MetaNetX MNXR55233

4. shikimate dehydrogenase (SHK3Dr), EC 1.1.1.25
   3-Dehydroshikimate + proton + Nicotinamide adenine dinucleotide phosphate - reduced <-> Nicotinamide adenine dinucleotide phosphate + Shikimate  (cytosol)
   Genes: SKQ_RS12750
   MetaNetX MNXR55917

5. shikimate kinase (SHKK), EC 2.7.1.71
   ATP + Shikimate -> ADP + proton + Shikimate 5-phosphate  (cytosol)
   Genes: 1157466.3.1600_1.peg
   MetaNetX MNXR4842

6. 3-phosphoshikimate 1-carboxyvinyltransferase (PSCVT), EC 2.5.1.19
   Phosphoenolpyruvate + Shikimate 5-phosphate <-> 5-O-(1-Carboxyvinyl)-3-phosphoshikimate + hydrogenphosphate  (cytosol)
   Genes: 1157466.3.1599_6.peg
   MetaNetX MNXR4464

7. chorismate synthase (CHORS), EC 4.2.3.5
   5-O-(1-Carboxyvinyl)-3-phosphoshikimate -> chorismate + hydrogenphosphate  (cytosol)
   Genes: 1157466.3.1597_9.peg
   MetaNetX MNXR1160

8. chorismate mutase (CHORM), EC 5.4.99.5
   chorismate -> Prephenate  (cytosol)
   Genes: 1157466.3.168_10.peg
   MetaNetX MNXR1159

9. L-arogenate:2-oxoglutarate aminotransferase (LARGNAT), EC 2.6.1.57
   L-Arogenate + Oxaloacetate <-> L-aspartate + Prephenate  (cytosol)
   Genes: 1157466.3.1011_21.peg or 1157466.3.1222_21.peg or 1157466.3.1368_21.peg or 1157466.3.747_21.peg
   MetaNetX MNXR8691

10. prephenate dehydratase (PPNDH), EC 4.2.1.51
   proton + Prephenate -> Carbon dioxide + Water + keto-phenylpyruvate  (cytosol)
   Genes: 1157466.3.1601_13.peg
   MetaNetX MNXR4404

11. Phenylalanine Transaminase (PHETA1), EC 2.6.1.1, 2.6.1.42, 2.6.1.5, 2.6.1.57, 2.6.1.58, 2.6.1.9
   2-Oxoglutarate + L-phenylalanine <-> L-glutamate + keto-phenylpyruvate  (cytosol)
   Genes: 1157466.3.1011_21.peg or 1157466.3.1222_21.peg or 1157466.3.1368_21.peg or 1157466.3.747_21.peg
   Rhea 25155; KEGG R00694; MetaNetX MNXR102631

Genes: 1157466.3.168_10.peg, 1157466.3.1597_9.peg, SKQ_RS11200, SKQ_RS11205, SKQ_RS10535, 1157466.3.1011_21.peg, 1157466.3.1222_21.peg, 1157466.3.1368_21.peg, 1157466.3.747_21.peg, 1157466.3.1601_13.peg, 1157466.3.1599_6.peg, SKQ_RS12750, 1157466.3.1600_1.peg